# Arginine and proline metabolism - Xanthomonas citri pv. citri UI7
KEGG pathway xcu00330
Organism: Xanthomonas citri pv. citri UI7 (Prokaryotes > Bacteria > other Gammaproteobacteria > Xanthomonas)
The steps and any description are KEGG's general ones. This genome's genes are matched to them by orthology.
Class: Metabolism > Amino acid metabolism

## Proline biosynthesis, glutamate => proline (module M00015, complete in this genome)
1) L-Glutamate => L-Glutamyl 5-phosphate. ATP + L-Glutamate <=> ADP + L-Glutamyl 5-phosphate (R00239, EC 2.7.2.11). Catalysed by glutamate 5-kinase: J159_02504.
2) L-Glutamyl 5-phosphate => L-Glutamate 5-semialdehyde. L-Glutamate 5-semialdehyde + Orthophosphate + NADP+ <=> L-Glutamyl 5-phosphate + NADPH + H+ (R03313, EC 1.2.1.41). Catalysed by glutamate-5-semialdehyde dehydrogenase: J159_02503.
3) L-Glutamate 5-semialdehyde <=> (S)-1-Pyrroline-5-carboxylate. L-Glutamate 5-semialdehyde <=> (S)-1-Pyrroline-5-carboxylate + H2O (R03314). Non-enzymatic.
4) (S)-1-Pyrroline-5-carboxylate <=> L-Proline. L-Proline + NADP+ <=> (S)-1-Pyrroline-5-carboxylate + NADPH + H+ (R01251, EC 1.5.1.2). Catalysed by pyrroline-5-carboxylate reductase: J159_03086.

## Proline degradation, proline => glutamate (module M00970, complete in this genome)
1) L-Proline => (S)-1-Pyrroline-5-carboxylate. L-Proline + Quinone <=> (S)-1-Pyrroline-5-carboxylate + Hydroquinone (R01253, EC 1.5.5.2). Catalysed by RHH-type transcriptional regulator, proline utilization regulon repressor / proline dehydrogenase / delta 1-pyrroline-5-carboxylate dehydrogenase: J159_04040.
2) (S)-1-Pyrroline-5-carboxylate <=> L-Glutamate 5-semialdehyde. L-Glutamate 5-semialdehyde <=> (S)-1-Pyrroline-5-carboxylate + H2O (R03314). Non-enzymatic.
3) L-Glutamate 5-semialdehyde => L-Glutamate. L-Glutamate 5-semialdehyde + NADP+ + H2O <=> L-Glutamate + NADPH + H+ (R13148, EC 1.2.1.88). Catalysed by RHH-type transcriptional regulator, proline utilization regulon repressor / proline dehydrogenase / delta 1-pyrroline-5-carboxylate dehydrogenase: J159_04040.

## Polyamine biosynthesis, arginine => agmatine => putrescine => spermidine (module M00133, partly present)
1) L-Arginine => Agmatine. L-Arginine <=> Agmatine + CO2 (R00566, EC 4.1.1.19). Catalysed by arginine decarboxylase: J159_04074.
2) Agmatine => Putrescine. Reaction R01157. No gene is listed for this step.
3) New starting compound: S-Adenosyl-L-methionine => S-Adenosylmethioninamine. S-Adenosyl-L-methionine + H+ <=> S-Adenosylmethioninamine + CO2 (R00178, EC 4.1.1.50). Catalysed by S-adenosylmethionine decarboxylase: J159_00604.
4) S-Adenosylmethioninamine + Putrescine => Spermidine. S-Adenosylmethioninamine + Putrescine <=> 5'-Methylthioadenosine + Spermidine (R01920, EC 2.5.1.16). Catalysed by spermidine synthase: J159_04075.

## GABA biosynthesis, eukaryotes, putrescine => GABA (module M00135, partly present)
1) Putrescine => N-Acetylputrescine. Reaction R01156. No gene is listed for this step.
2) N-Acetylputrescine => N4-Acetylaminobutanal. N-Acetylputrescine + H2O + Oxygen <=> N4-Acetylaminobutanal + Ammonia + Hydrogen peroxide (R04025, EC 1.4.3.4). Catalysed by monoamine oxidase: J159_03585.
3) N4-Acetylaminobutanal => 4-Acetamidobutanoate. N4-Acetylaminobutanal + NAD+ + H2O <=> 4-Acetamidobutanoate + NADH + H+ (R05050, EC 1.2.1.3). Catalysed by aldehyde dehydrogenase (NAD+): J159_04369, J159_01006.
4) 4-Acetamidobutanoate => 4-Aminobutanoate. Reaction R01987. No gene is listed for this step.

## Further reactions
gamma-L-Glutamylputrescine => gamma-Glutamyl-gamma-aminobutyraldehyde. gamma-L-Glutamylputrescine + H2O + Oxygen <=> gamma-Glutamyl-gamma-aminobutyraldehyde + Ammonia + Hydrogen peroxide (R07415, EC 1.4.3.-). Catalysed by gamma-glutamylputrescine oxidase: J159_02645.
(S)-1-Pyrroline-5-carboxylate <=> L-Proline. L-Proline + NAD+ <=> (S)-1-Pyrroline-5-carboxylate + NADH + H+ (R01248, EC 1.5.1.2). Catalysed by pyrroline-5-carboxylate reductase: J159_03086.
L-Arginine => L-Ornithine. L-Arginine + H2O <=> L-Ornithine + Urea (R00551, EC 3.5.3.1). Catalysed by arginase: J159_04137.
4-Guanidinobutanamide => 4-Guanidinobutanoate. 4-Guanidinobutanamide + H2O <=> 4-Guanidinobutanoate + Ammonia (R03180, EC 3.5.1.4). Catalysed by amidase: J159_01126.
N-Carbamoylputrescine => Putrescine. N-Carbamoylputrescine + H2O <=> Putrescine + CO2 + Ammonia (R01152, EC 3.5.1.53). Catalysed by N-carbamoylputrescine amidase: J159_02464.
4-Aminobutyraldehyde => 4-Aminobutanoate. 4-Aminobutyraldehyde + NADP+ + H2O <=> 4-Aminobutanoate + NADPH + H+ (R01986, EC 1.2.1.3). Catalysed by aldehyde dehydrogenase (NAD+): J159_04369, J159_01006.
4-Aminobutyraldehyde => 4-Aminobutanoate. 4-Aminobutyraldehyde + NAD+ + H2O <=> 4-Aminobutanoate + NADH + H+ (R02549, EC 1.2.1.3). Catalysed by aldehyde dehydrogenase (NAD+): J159_04369, J159_01006.
Putrescine => 4-Aminobutyraldehyde. Putrescine + Pyruvate <=> 4-Aminobutyraldehyde + L-Alanine (R08714, EC 2.6.1.113). Catalysed by putrescine---pyruvate transaminase: J159_02641.
Creatinine => N-Methylhydantoin. Creatinine + H2O <=> N-Methylhydantoin + Ammonia (R02922, EC 3.5.4.21). Catalysed by cytosine/creatinine deaminase: J159_00757.
L-Glutamate 5-semialdehyde => L-Glutamate. L-Glutamate 5-semialdehyde + NAD+ + H2O <=> L-Glutamate + NADH + H+ (R00245, EC 1.2.1.88). Catalysed by RHH-type transcriptional regulator, proline utilization regulon repressor / proline dehydrogenase / delta 1-pyrroline-5-carboxylate dehydrogenase: J159_04040.
(S)-1-Pyrroline-5-carboxylate => L-Glutamate. (S)-1-Pyrroline-5-carboxylate + NAD+ + 2 H2O <=> L-Glutamate + NADH + H+ (R00707, EC 1.2.1.88). Catalysed by RHH-type transcriptional regulator, proline utilization regulon repressor / proline dehydrogenase / delta 1-pyrroline-5-carboxylate dehydrogenase: J159_04040.
L-Proline => Hydroxyproline. L-Proline + 2-Oxoglutarate + Oxygen <=> Hydroxyproline + Succinate + CO2 (R01252, EC 1.14.11.2). Catalysed by prolyl 4-hydroxylase: J159_00809, J159_01492.
L-1-Pyrroline-3-hydroxy-5-carboxylate => Hydroxyproline. Hydroxyproline + NAD+ <=> L-1-Pyrroline-3-hydroxy-5-carboxylate + NADH + H+ (R03291, EC 1.5.1.2). Catalysed by pyrroline-5-carboxylate reductase: J159_03086.
L-1-Pyrroline-3-hydroxy-5-carboxylate => Hydroxyproline. Hydroxyproline + NADP+ <=> L-1-Pyrroline-3-hydroxy-5-carboxylate + NADPH + H+ (R03293, EC 1.5.1.2). Catalysed by pyrroline-5-carboxylate reductase: J159_03086.
L-4-Hydroxyglutamate semialdehyde => L-erythro-4-Hydroxyglutamate. L-erythro-4-Hydroxyglutamate + NADH + H+ <=> L-4-Hydroxyglutamate semialdehyde + NAD+ + H2O (R05051, EC 1.2.1.88). Catalysed by RHH-type transcriptional regulator, proline utilization regulon repressor / proline dehydrogenase / delta 1-pyrroline-5-carboxylate dehydrogenase: J159_04040.
L-1-Pyrroline-3-hydroxy-5-carboxylate => L-erythro-4-Hydroxyglutamate. L-1-Pyrroline-3-hydroxy-5-carboxylate + NAD+ + 2 H2O <=> L-erythro-4-Hydroxyglutamate + NADH + H+ (R04444, EC 1.2.1.88). Catalysed by RHH-type transcriptional regulator, proline utilization regulon repressor / proline dehydrogenase / delta 1-pyrroline-5-carboxylate dehydrogenase: J159_04040.
L-1-Pyrroline-3-hydroxy-5-carboxylate => L-erythro-4-Hydroxyglutamate. L-1-Pyrroline-3-hydroxy-5-carboxylate + NADP+ + 2 H2O <=> L-erythro-4-Hydroxyglutamate + NADPH + H+ (R04445, EC 1.2.1.88). Catalysed by RHH-type transcriptional regulator, proline utilization regulon repressor / proline dehydrogenase / delta 1-pyrroline-5-carboxylate dehydrogenase: J159_04040.
L-Proline <=> D-Proline (R01255, EC 5.1.1.4). Catalysed by proline racemase: J159_02384.
Peptide => L-Proline. Peptide + H2O <=> L-Proline + Peptide (R00135, EC 3.4.11.5). Catalysed by proline iminopeptidase: J159_01032.

## Modules complete in this genome
Proline biosynthesis, glutamate => proline (M00015)
Proline degradation, proline => glutamate (M00970)
